Glutathione metabolism in Streptococcus sp. FDAARGOS_522
Subsystem of 2420310.3 (emmamglass/PATHGENN), a genome-scale metabolic model of Streptococcus sp. FDAARGOS_522. It holds 4 reactions and 4 genes.
The model file names no subsystems; reactions are grouped by the subsystem or pathway that their identifiers have in BiGG, VMH, KEGG or MetaCyc, so a group may be only a fragment of its pathway.
Gene identifiers with a prefix, such as llm:llmg_2331, appear to be sequence matches in KEGG and can belong to other species.

1. Glutathione Reductase (Nadph), EC 1.6.4.2, 1.8.1.7
   Oxidized glutathione + NADPH + H+ ⇌ NADP + 2 GSH  (cytosol)
   Genes: llm:llmg_2331 or sagm:BSA_14560

2. Cytosol Aminopeptidase, EC 3.4.11.1, 3.4.11.2, 3.4.11.23
   R-S-Cysteinylglycine + H2O ⇌ R-S-Alanine + Glycine  (cytosol)
   Genes: sag:SAG0986

3. L-cysteinylglycine dipeptidase, EC 3.4.11.1, 3.4.11.2, 3.4.11.23
   Cys-Gly + H2O ⇌ Glycine + L-Cysteine  (cytosol)
   Genes: sag:SAG0986

4. Gamma-Glutamylcysteine Synthetase, EC 6.3.2.2
   ATP + L-Glutamate + L-Cysteine → gamma-Glutamylcysteine + ADP + Phosphate + H+  (cytosol)
   Genes: sak:SAK_1841

Genes: llm:llmg_2331, sagm:BSA_14560, sag:SAG0986, sak:SAK_1841